Path2Models BMID000000140274: Porphyrin and chlorophyll metabolism
Organism: Dehalococcoides sp. (strain VS)
25 reactions and 28 genes.
The model assigns no subsystems; reactions are grouped by the KEGG pathway of their KEGG reaction, so a group may be only a fragment of its pathway. Arrows are two-way because the pipeline did not curate directions.

1. ATP:cob(I)yrinic acid-a,c-diamide Cobeta-adenosyltransferase, EC 2.5.1.17
   H(+) + ATP + Cob(I)yrinate a,c diamide ⇌ adenosylcob(III)yrinate a,c-diamide + triphosphate(4-)  (intracellular)
   Genes: DhcVS_1006 or DhcVS_73 or DhcVS_957
   KEGG R05220

2. R05225, EC 6.3.5.10
   4 H(+) + 4 ADP + adenosylcobyrate + 4 L-glutamate + 4 phosphate ⇌ adenosylcob(III)yrinate a,c-diamide + 4 H2O + 4 ATP + 4 L-glutamine zwitterion  (intracellular)
   Genes: DhcVS_807 or MetaCyc_GJ8J_782_MONOMER
   KEGG R05225

3. R05224, EC 6.3.5.9
   2 H2O + 2 ATP + 2 L-glutamine zwitterion + hydrogenobyrinate ⇌ 2 H(+) + 2 ADP + 2 L-glutamate + 2 phosphate + hydrogenobyrinate a,c-diamide  (intracellular)
   Genes: DhcVS_135 or MetaCyc_GJ8J_130_MONOMER
   KEGG R05224

4. L-glutamate:tRNA(Glu) ligase (AMP-forming), EC 6.1.1.17, 6.1.1.24
   ATP + L-glutamate + tRNA(Glu) ⇌ diphosphate(3-) + AMP + L-glutamyl-tRNA(Glu)  (intracellular)
   Genes: DhcVS_1146 or MetaCyc_GJ8J_1117_MONOMER
   KEGG R05578

5. R05222, EC 2.7.7.62
   H(+) + GTP + adenosylcobinamide phosphate(1-) ⇌ diphosphate(3-) + adenosylcobinamide-GDP  (intracellular)
   Genes: DhcVS_598 or MetaCyc_GJ8J_576_MONOMER
   KEGG R05222

6. R05223, EC 2.7.8.26
   H(+) + GMP(3-) + adenosylcobalamin ⇌ adenosylcobinamide-GDP + alpha-ribazole  (intracellular)
   Genes: DhcVS_596 or MetaCyc_GJ8J_574_MONOMER
   KEGG R05223

7. R04594, EC 3.1.3.73
   alpha-ribazole + phosphate ⇌ alpha-ribazole 5'-phosphate(2-) + H2O  (intracellular)
   Genes: DhcVS_597 or MetaCyc_GJ8J_575_MONOMER
   KEGG R04594

8. Nicotinate-nucleotide:dimethylbenzimidazole phospho-D-ribosyltransferase, EC 2.4.2.21
   H(+) + alpha-ribazole 5'-phosphate(2-) + nicotinate ⇌ 5,6-dimethylbenzimidazole + nicotinate beta-D-ribonucleotide  (intracellular)
   Genes: DhcVS_595 or MetaCyc_GJ8J_573_MONOMER
   KEGG R04148

9. cobyrinate:L-glutamine amido-ligase (ADP-forming), EC 6.3.5.11
   2 H(+) + 2 ADP + 2 L-glutamate + 2 phosphate + cob(II)yrinic acid a,c diamide(4-) ⇌ cob(II)yrinate(6-) + 2 H2O + 2 ATP + 2 L-glutamine zwitterion  (intracellular)
   Genes: DhcVS_135
   KEGG R05815

10. hydrogenobyrinic-acid-a,c-diamide:cobalt cobalt-ligase (ADP-forming), EC 6.6.1.2
   H2O + ATP + Co(2+) + hydrogenobyrinate a,c-diamide ⇌ 3 H(+) + ADP + phosphate + cob(II)yrinic acid a,c diamide(4-)  (intracellular)
   KEGG R05227

11. ATP:cobinamide Cobeta-adenosyltransferase, EC 2.5.1.17
   H(+) + cob(I)inamide + ATP ⇌ triphosphate(4-) + adenosylcobinamide  (intracellular)
   Genes: DhcVS_1006 or DhcVS_73 or DhcVS_957 or MetaCyc_GJ8J_68_MONOMER or MetaCyc_GJ8J_931_MONOMER or MetaCyc_GJ8J_979_MONOMER
   KEGG R07268

12. R05221, EC 2.7.1.156
   H(+) + ADP + adenosylcobinamide phosphate(1-) ⇌ ATP + adenosylcobinamide  (intracellular)
   Genes: DhcVS_598 or MetaCyc_GJ8J_576_MONOMER
   KEGG R05221

13. R06558, EC 2.7.1.156
   H(+) + GTP + adenosylcobinamide ⇌ H(+) + GDP(2-) + adenosylcobinamide phosphate(1-)  (intracellular)
   Genes: DhcVS_598
   KEGG R06558

14. adenosylcobyric acid:(R)-1-aminopropan-2-yl phosphate ligase, EC 6.3.1.10
   H(+) + ADP + adenosylcobinamide phosphate(1-) + phosphate ⇌ (R)-1-ammoniopropan-2-yl phosphate(1-) + ATP + adenosylcobyrate  (intracellular)
   Genes: DhcVS_592 or DhcVS_956 or MetaCyc_GJ8J_570_MONOMER
   KEGG R06529

15. adenosylcobyric acid:(R)-1-aminopropan-2-ol ligase (ADP-forming), EC 6.3.1.10
   H(+) + adenosylcobinamide + ADP + phosphate ⇌ (2R)-2-hydroxypropylammonium + ATP + adenosylcobyrate  (intracellular)
   Genes: DhcVS_592 or DhcVS_956
   KEGG R07302

16. adenosylcobinamide amidohydrolase, EC 3.5.1.90
   H2O + adenosylcobinamide ⇌ (2R)-2-hydroxypropylammonium + adenosylcobyrate  (intracellular)
   Genes: DhcVS_592 or DhcVS_956
   KEGG R05226

17. ATP:cob(I)alamin Co-beta-adenosyltransferase, EC 2.5.1.17
   H(+) + ATP + cob(I)alamin ⇌ triphosphate(4-) + adenosylcobalamin  (intracellular)
   Genes: MetaCyc_GJ8J_68_MONOMER or MetaCyc_GJ8J_931_MONOMER or MetaCyc_GJ8J_979_MONOMER
   KEGG R01492

18. Precorrin 8X 11,12-methylmutase, EC 5.4.1.2
   H(+) + precorrin-8X(7-) ⇌ hydrogenobyrinate  (intracellular)
   KEGG R05177

19. S-adenosyl-L-methionine:precorrin-4 C11 methyltransferase, EC 2.1.1.133
   H(+) + precorrin-5(8-) + S-adenosyl-L-homocysteine ⇌ precorrin-4(8-) + S-adenosyl-L-methionine  (intracellular)
   Genes: MetaCyc_GJ8J_63_MONOMER
   KEGG R05181

20. coproporphyrinogen-III:S-adenosyl-L-methionine oxidoreductase(decarboxylating), EC 1.3.99.22
   2 CO(2) + 2 5'-deoxyadenosine + protoporphyrinogen(2-) + 2 L-methionine zwitterion ⇌ 2 S-adenosyl-L-methionine + coproporphyrinogen III(4-)  (intracellular)
   Genes: DhcVS_761 or MetaCyc_GJ8J_736_MONOMER
   KEGG R06895

21. R07774, EC 2.1.1.-
   CO(2) + S-adenosyl-L-homocysteine + cobalt-precorrin-7 ⇌ S-adenosyl-L-methionine + cobalt-dihydro-precorrin 6  (intracellular)
   Genes: DhcVS_78
   KEGG R07774

22. Coproporphyrinogen:oxygen oxidoreductase(decarboxylating), EC 1.3.3.3
   2 H(+) + dioxygen + coproporphyrinogen III(4-) ⇌ 2 CO(2) + 2 H2O + protoporphyrinogen(2-)  (intracellular)
   Genes: DhcVS_761
   KEGG R03220

23. Uroporphyrinogen-III carboxy-lyase, EC 4.1.1.37
   4 H(+) + uroporphyrinogen III(8-) ⇌ 4 CO(2) + coproporphyrinogen III(4-)  (intracellular)
   KEGG R03197

24. protoheme ferro-lyase (protoporphyrin-forming), EC 4.99.1.1
   2 H(+) + heme b ⇌ Fe(2+) + Protoporphyrin  (intracellular)
   KEGG R00310

25. Magnesium-protoporphyrin IX chelatase, EC 6.6.1.1
   H2O + ATP + Mg(2+) + Protoporphyrin ⇌ 3 H(+) + ADP + phosphate + Mg-protoporphyrin  (intracellular)
   Genes: MetaCyc_GJ8J_832_MONOMER
   KEGG R03877

Genes: DhcVS_761, MetaCyc_GJ8J_736_MONOMER, DhcVS_1146, MetaCyc_GJ8J_1117_MONOMER, DhcVS_78, DhcVS_135, MetaCyc_GJ8J_130_MONOMER, DhcVS_1006, DhcVS_73, DhcVS_957, DhcVS_807, MetaCyc_GJ8J_782_MONOMER, MetaCyc_GJ8J_68_MONOMER, MetaCyc_GJ8J_931_MONOMER, MetaCyc_GJ8J_979_MONOMER, DhcVS_598, MetaCyc_GJ8J_576_MONOMER, DhcVS_596, MetaCyc_GJ8J_574_MONOMER, DhcVS_597, MetaCyc_GJ8J_575_MONOMER, DhcVS_595, MetaCyc_GJ8J_573_MONOMER, DhcVS_592, DhcVS_956, MetaCyc_GJ8J_570_MONOMER, MetaCyc_GJ8J_63_MONOMER, MetaCyc_GJ8J_832_MONOMER